Cardiolipin Biosynthesis CL(18:0/18:0/22:5(4Z,7Z,10Z,13Z,16Z)/22:6(4Z,7Z,10Z,13Z,16Z,19Z)) (SMP0069527, PW070540)

Organism: Mus musculus
Category: Metabolic

Reactions:
1. NADH + Dihydroxyacetone phosphate + Hydrogen Ion => NAD + Glycerol 3-phosphate; catalyst: Glycerol-3-phosphate dehydrogenase [NAD(+)], cytoplasmic (Gpd1)
2. Stearoyl-CoA + Glycerol 3-phosphate => Coenzyme A + LPA(18:0/0:0); catalyst: Glycerol-3-phosphate acyltransferase 1, mitochondrial (Gpam)
3. Stearoyl-CoA + LPA(18:0/0:0) => Coenzyme A + PA(18:0/18:0); catalyst: 1-acyl-sn-glycerol-3-phosphate acyltransferase epsilon (Agpat5)
4. Transport: PA(18:0/18:0) [Mitochondrial Outer Membrane] => PA(18:0/18:0) [Mitochondrial Inner Membrane]
5. Cytidine triphosphate + PA(18:0/18:0) => Pyrophosphate + CDP-DG(18:0/18:0); catalyst: Phosphatidate cytidylyltransferase 2 (Cds2); EC 2.7.7.41
6. CDP-DG(18:0/18:0) + Glycerol 3-phosphate => Cytidine monophosphate + PGP(18:0/18:0); catalyst: CDP-diacylglycerol--glycerol-3-phosphate 3-phosphatidyltransferase, mitochondrial (Pgs1); EC 2.7.8.5
7. Water + PGP(18:0/18:0) => PG(18:0/18:0) + Phosphate; catalyst: Phosphatidylglycerophosphatase and protein-tyrosine phosphatase 1 (Ptpmt1)
8. PG(18:0/18:0) + CDP-DG(22:5(4Z,7Z,10Z,13Z,16Z)/22:6(4Z,7Z,10Z,13Z,16Z,19Z)) => Cytidine monophosphate + CL(18:0/18:0/22:5(4Z,7Z,10Z,13Z,16Z)/22:6(4Z,7Z,10Z,13Z,16Z,19Z)); catalyst: Cardiolipin synthase (CMP-forming) (Crls1)

Linked pathways:
Glycolysis via Dihydroxyacetone phosphate

Proteins:
Glycerol-3-phosphate acyltransferase 1, mitochondrial (Gpam, Q61586); Phosphatidylglycerophosphatase and protein-tyrosine phosphatase 1 (Ptpmt1, Q66GT5); CDP-diacylglycerol--glycerol-3-phosphate 3-phosphatidyltransferase, mitochondrial (Pgs1, Q8BHF7); Phosphatidate cytidylyltransferase 2 (Cds2, Q99L43); 1-acyl-sn-glycerol-3-phosphate acyltransferase epsilon (Agpat5, Q9D1E8); Cardiolipin synthase (CMP-forming) (Crls1, Q80ZM8); Glycerol-3-phosphate dehydrogenase [NAD(+)], cytoplasmic (Gpd1, P13707)

Metabolites:
CDP-DG(18:0/18:0); CDP-DG(22:5(4Z,7Z,10Z,13Z,16Z)/22:6(4Z,7Z,10Z,13Z,16Z,19Z)); CL(18:0/18:0/22:5(4Z,7Z,10Z,13Z,16Z)/22:6(4Z,7Z,10Z,13Z,16Z,19Z)); Coenzyme A; Cytidine monophosphate; Cytidine triphosphate; Dihydroxyacetone phosphate; Glycerol 3-phosphate; Hydrogen Ion; LPA(18:0/0:0); NAD; NADH; PA(18:0/18:0); PG(18:0/18:0); PGP(18:0/18:0); Phosphate; Pyrophosphate; Stearoyl-CoA; Water

Description:
Cardiolipin (CL) is an important component of the inner mitochondrial membrane where it constitutes about 20% of the total lipid composition. It is essential for the optimal function of numerous enzymes that are involved in mitochondrial energy metabolism (Wikipedia). Cardiolipin biosynthesis occurs mainly in the mitochondria, but there also exists an alternative synthesis route for CDP-diacylglycerol that takes place in the endoplasmic reticulum. This second route may supplement this pathway. All membrane-localized enzymes are coloured dark green in the image. First, dihydroxyacetone phosphate (or glycerone phosphate) from glycolysis is used by the cytosolic enzyme glycerol-3-phosphate dehydrogenase [NAD(+)] to synthesize sn-glycerol 3-phosphate. Second, the mitochondrial outer membrane enzyme glycerol-3-phosphate acyltransferase esterifies an acyl-group to the sn-1 position of sn-glycerol 3-phosphate to form 1-acyl-sn-glycerol 3-phosphate (lysophosphatidic acid or LPA). Third, the enzyme 1-acyl-sn-glycerol-3-phosphate acyltransferase converts LPA into phosphatidic acid (PA or 1,2-diacyl-sn-glycerol 3-phosphate) by esterifying an acyl-group to the sn-2 position of the glycerol backbone. PA is then transferred to the inner mitochondrial membrane to continue cardiolipin synthesis. Fourth, magnesium-dependent phosphatidate cytidylyltransferase catalyzes the conversion of PA into CDP-diacylglycerol. Fifth, CDP-diacylglycerol--glycerol-3-phosphate 3-phosphatidyltransferase synthesizes phosphatidylglycerophosphate (PGP). Sixth, phosphatidylglycerophosphatase and protein-tyrosine phosphatase dephosphorylates PGP to form phosphatidylglycerol (PG). Last, cardiolipin synthase catalyzes the synthesis of cardiolipin by transferring a phosphatidyl group from a second CDP-diacylglycerol to PG. It requires a divalent metal cation cofactor.